Peptidoglycan biosynthesis in Limosilactobacillus fermentum 3872
Subsystem of Lactobacillus fermentum 3872 (Tjmoutinho/Lactobacillus), a genome-scale metabolic model of Limosilactobacillus fermentum 3872. It holds 7 reactions and 5 genes.
The model file names no subsystems; reactions are grouped by the subsystem or pathway that their identifiers have in BiGG, VMH, KEGG or MetaCyc, so a group may be only a fragment of its pathway.

1. UDP-N-acetylmuramoyl-L-alanyl-D-glutamate:L-lysine gamma-ligase (ADP-forming) (rxn02009_c), EC 6.3.2.7
   ATP + L-Lysine + UDP-N-acetylmuramoyl-L-alanyl-D-glutamate <=> ADP + Phosphate + H+ + UDP-N-acetylmuramoyl-L-alanyl-D-glutamyl-L-lysine  (cytosol)
   Genes: 1381124_._3_._peg_._238

2. Undecaprenyl-diphosphate phosphohydrolase (rxn03901_c), EC 3.6.1.27
   H2O + Bactoprenyl diphosphate => Phosphate + 2 H+ + Undecaprenylphosphate  (cytosol)
   Genes: 1381124_._3_._peg_._1406

3. UDPMurAc(oyl-L-Ala-D-gamma-Glu-L-Lys-D-Ala-D-Ala):undecaprenyl-phosphate phospho-N-acetylmuramoyl-pentapeptide-transferase (rxn03903_c), EC 2.7.8.13
   Undecaprenylphosphate + UDPMurAc(oyl-L-Ala-D-gamma-Glu-L-Lys-D-Ala-D-Ala) <=> UMP + MurAc(oyl-L-Ala-D-gamma-Glu-L-Lys-D-Ala-D-Ala)-diphospho- undecaprenol  (cytosol)
   Genes: 1381124_._3_._peg_._2301

4. UDP-N-acetylmuramoyl-L-alanyl-gamma-D-glutamyl-meso-2,6-diaminopimeloyl-D-alanyl-D-alanine:undecaprenyl-phosphate phospho-N-acetylmuramoyl-pentapeptide-transferase (rxn03904_c), EC 2.7.8.13
   Undecaprenylphosphate + UDP-N-acetylmuramoyl-L-alanyl-D-glutamyl-6-carboxy-L-lysyl-D-alanyl- D-alanine <=> UMP + Undecaprenyl-diphospho-N-acetylmuramoyl-L-alanyl-D-glutamyl-meso-2-6-diaminopimeloyl-D-alanyl-D-alanine  (cytosol)
   Genes: 1381124_._3_._peg_._2301

5. UDP-N-acetyl-D-glucosamine:undecaprenyl-diphospho-N-acetylmuramoyl-L-alanyl-gamma-D-glutamyl-meso-2,6-diaminopimeloyl-D-alanyl-D-alanine 4-beta-N-acetylglucosaminlytransferase (rxn03408_c), EC 2.4.1.227
   UDP-N-acetylglucosamine + Undecaprenyl-diphospho-N-acetylmuramoyl-L-alanyl-D-glutamyl-meso-2-6-diaminopimeloyl-D-alanyl-D-alanine <=> UDP + Undecaprenyl-diphospho-N-acetylmuramoyl--N-acetylglucosamine-L-ala-D-glu-meso-2-6-diaminopimeloyl-D-ala-D-ala  (cytosol)
   Genes: 1381124_._3_._peg_._2304

6. UDP-N-acetyl-D-glucosamine:N-acetyl-alpha-D-muramyl(oyl-L-Ala-gamma-D-Glu-L-Lys-D-Ala-D-Ala)-diphosphoundecaprenol 4-beta-N-acetylglucosaminlytransferase (rxn03933_c), EC 2.4.1.227
   UDP-N-acetylglucosamine + MurAc(oyl-L-Ala-D-gamma-Glu-L-Lys-D-Ala-D-Ala)-diphospho- undecaprenol <=> UDP + Undecaprenyl-diphospho-N-acetylmuramoyl-(N-acetylglucosamine)-L-alanyl-gamma-D-glutamyl-L-lysyl-D-alanyl-D-alanine  (cytosol)
   Genes: 1381124_._3_._peg_._2304

7. Undecaprenyl-diphospho-N-acetylmuramoyl-(N-acetylglucosamine)-L-alanyl-gamma-D-glutamyl-L-lysyl-D-alanyl-D-alanine:ammonia ligase (ADP-forming) (rxn03407_c), EC 6.3.5.-
   ATP + NH3 + Undecaprenyl-diphospho-N-acetylmuramoyl-(N-acetylglucosamine)-L-alanyl-gamma-D-glutamyl-L-lysyl-D-alanyl-D-alanine => ADP + Phosphate + H+ + Undecaprenyl-diphospho-N-acetylmuramoyl-(N-acetylglucosamine)-L-alanyl-D-isoglutaminyl-L-lysyl-D-alanyl-D-alanine  (cytosol)
   Genes: 1381124_._3_._peg_._231